Cardiolipin Biosynthesis CL(a-13:0/i-15:0/a-13:0/i-19:0)[rac] (SMP0396136)

Organism: Homo sapiens
Category: Metabolite Pathway / Metabolic

Reactions among these elements:
1. Dihydroxyacetone phosphate + NADH => Glycerol 3-phosphate + NAD; catalyst: Glycerol-3-phosphate dehydrogenase [NAD(+)], cytoplasmic (GPD1)
2. Anteisotridecanoyl-CoA + Glycerol 3-phosphate => Coenzyme A + LysoPA(a-13:0/0:0); catalyst: Glycerol-3-phosphate acyltransferase (GPAM)
3. LysoPA(a-13:0/0:0) + Isopentadecanoyl-CoA => PA(a-13:0/i-15:0) + Coenzyme A; catalyst: 1-Acyl-sn-glycerol-3-phosphate acyltransferase epsilon (AGPAT5)
4. Cytidine triphosphate + PA(a-13:0/i-15:0) => Pyrophosphate + CDP-DG(a-13:0/i-15:0); catalyst: Phosphatidate cytidylyltransferase 2 (CDS2)
5. CDP-DG(a-13:0/i-15:0) + Glycerol 3-phosphate => PGP(a-13:0/i-15:0) + Cytidine monophosphate; catalyst: CDP-diacylglycerol--glycerol-3-phosphate 3-phosphatidyltransferase, mitochondrial (PGS1)

Proteins:
Glycerol-3-phosphate dehydrogenase [NAD(+)], cytoplasmic (GPD1, P21695); 1-Acyl-sn-glycerol-3-phosphate acyltransferase epsilon (AGPAT5, Q9NUQ2); Phosphatidate cytidylyltransferase 2 (CDS2, O95674); CDP-diacylglycerol--glycerol-3-phosphate 3-phosphatidyltransferase, mitochondrial (PGS1, Q32NB8); Phosphatidylglycerophosphatase and protein-tyrosine phosphatase 1 (PTPMT1, Q8WUK0); Cardiolipin synthase (CRLS1, Q9UJA2); Glycerol-3-phosphate acyltransferase

Genes in the diagram:
GPAM

Metabolites:
Anteisotridecanoyl-CoA; CDP-DG(a-13:0/i-15:0); CDP-DG(a-13:0/i-19:0); Coenzyme A; Cytidine monophosphate; Cytidine triphosphate; Dihydroxyacetone phosphate; Glycerol 3-phosphate; Hydrogen Ion; Isopentadecanoyl-CoA; LysoPA(a-13:0/0:0); NAD; NADH; PA(a-13:0/i-15:0); PG(16:0/16:0); PGP(a-13:0/i-15:0); Phosphate; Pyrophosphate; Water

Description:
Cardiolipin (CL) is an important component of the inner mitochondrial membrane where it constitutes about 20% of the total lipid composition. It is essential for the optimal function of numerous enzymes that are involved in mitochondrial energy metabolism (Wikipedia). Cardiolipin biosynthesis occurs mainly in the mitochondria, but there also exists an alternative synthesis route for CDP-diacylglycerol that takes place in the endoplasmic reticulum. This second route may supplement this pathway. All membrane-localized enzymes are coloured dark green in the image. First, dihydroxyacetone phosphate (or glycerone phosphate) from glycolysis is used by the cytosolic enzyme glycerol-3-phosphate dehydrogenase [NAD(+)] to synthesize sn-glycerol 3-phosphate. Second, the mitochondrial outer membrane enzyme glycerol-3-phosphate acyltransferase esterifies an acyl-group to the sn-1 position of sn-glycerol 3-phosphate to form 1-acyl-sn-glycerol 3-phosphate (lysophosphatidic acid or LPA). Third, the enzyme 1-acyl-sn-glycerol-3-phosphate acyltransferase converts LPA into phosphatidic acid (PA or 1,2-diacyl-sn-glycerol 3-phosphate) by esterifying an acyl-group to the sn-2 position of the glycerol backbone. PA is then transferred to the inner mitochondrial membrane to continue cardiolipin synthesis. Fourth, magnesium-dependent phosphatidate cytidylyltransferase catalyzes the conversion of PA into CDP-diacylglycerol. Fifth, CDP-diacylglycerol--glycerol-3-phosphate 3-phosphatidyltransferase synthesizes phosphatidylglycerophosphate (PGP). Sixth, phosphatidylglycerophosphatase and protein-tyrosine phosphatase dephosphorylates PGP to form phosphatidylglycerol (PG). Last, cardiolipin synthase catalyzes the synthesis of cardiolipin by transferring a phosphatidyl group from a second CDP-diacylglycerol to PG. It requires a divalent metal cation cofactor.

References:
PMID 16678169, PMID 21173190, PMID 22409430, PMID 18238778, PMID 16460752, PMID 24549054, PMID 7772607, PMID 14702039, PMID 17974005